KBase model GCF_000255295.1: Glycine, serine and threonine metabolism
Organism: Corallococcus coralloides DSM 2259
22 reactions and 34 genes.
The model file names no subsystems; reactions are grouped by the subsystem or pathway that their identifiers have in BiGG, VMH, KEGG or MetaCyc, so a group may be only a fragment of its pathway.

1. ATP:L-aspartate 4-phosphotransferase (rxn00337_c0), EC 2.7.2.4
   ATP + L-Aspartate <=> ADP + 4-Phospho-L-aspartate  (cytosol)
   Genes: COCOR_RS00045 and COCOR_RS12735 and COCOR_RS32100 and COCOR_RS23260
   KEGG R00480

2. L-Aspartate-4-semialdehyde:NADP+ oxidoreductase (phosphorylating) (rxn01643_c0), EC 1.2.1.11
   NADPH + H+ + 4-Phospho-L-aspartate => NADP + Phosphate + L-Aspartate4-semialdehyde  (cytosol)
   Genes: COCOR_RS24920
   KEGG R02291

3. L-Homoserine:NAD+ oxidoreductase (rxn01301_c0), EC 1.1.1.3
   NAD + L-Homoserine <=> NADH + H+ + L-Aspartate4-semialdehyde  (cytosol)
   Genes: COCOR_RS00045 and COCOR_RS32100 and COCOR_RS24985
   KEGG R01773

4. L-Homoserine:NADP+ oxidoreductase (rxn01302_c0), EC 1.1.1.3
   NADP + L-Homoserine <=> NADPH + H+ + L-Aspartate4-semialdehyde  (cytosol)
   Genes: COCOR_RS00045 and COCOR_RS32100 and COCOR_RS24985
   KEGG R01775

5. ATP:(R)-glycerate 3-phosphotransferase (rxn01102_c0), EC 2.7.1.31
   ATP + Glycerate <=> ADP + H+ + 3-Phosphoglycerate  (cytosol)
   Genes: COCOR_RS30310
   KEGG R01514

6. 3-Phospho-D-glycerate:NAD+ 2-oxidoreductase (rxn01101_c0), EC 1.1.1.95
   NAD + 3-Phosphoglycerate <=> NADH + H+ + 3-Phosphonooxypyruvate  (cytosol)
   Genes: COCOR_RS14925 and COCOR_RS34810
   KEGG R01513

7. 3-Phosphoserine:2-oxoglutarate aminotransferase (rxn02914_c0), EC 2.6.1.52
   2-Oxoglutarate + phosphoserine <=> L-Glutamate + 3-Phosphonooxypyruvate  (cytosol)
   Genes: COCOR_RS16485
   KEGG R04173

8. Sarcosine:oxygen oxidoreductase (demethylating) (rxn00433_c0), EC 1.5.3.1
   H2O + O2 + Sarcosine => H2O2 + Glycine + Formaldehyde  (cytosol)
   Genes: COCOR_RS19985 and COCOR_RS19980
   KEGG R00610

9. 5,10-Methylenetetrahydrofolate:glycine hydroxymethyltransferase (rxn00692_c0), EC 2.1.2.1
   H2O + Glycine + 5-10-Methylenetetrahydrofolate <=> L-Serine + Tetrahydrofolate  (cytosol)
   Genes: COCOR_RS13125
   KEGG R00945

10. L-serine ammonia-lyase (rxn00165_c0), EC 4.2.1.13, 4.3.1.17, 4.3.1.19
   L-Serine => NH3 + Pyruvate  (cytosol)
   Genes: COCOR_RS33220
   KEGG R00220

11. L-serine hydro-lyase [adding 1-C-(indol-3-yl)glycerol 3-phosphate; L-tryptophan and glyceraldehyde-3-phosphate-forming] (rxn01964_c0), EC 4.2.1.20
   L-Serine + Indoleglycerol phosphate => H2O + L-Tryptophan + Glyceraldehyde3-phosphate  (cytosol)
   Genes: COCOR_RS40750 and COCOR_RS35715 and COCOR_RS00300 and COCOR_RS32940 and COCOR_RS32945
   KEGG R02722

12. S-aminomethyldihydrolipoylprotein:(6S)-tetrahydrofolate aminomethyltransferase (ammonia-forming) (rxn06600_c0), EC 2.1.2.10
   Tetrahydrofolate + S-Aminomethyldihydrolipoylprotein => NH3 + 5-10-Methylenetetrahydrofolate + Dihydrolipolprotein  (cytosol)
   Genes: COCOR_RS24965 and COCOR_RS24970
   KEGG R04125

13. dihydrolipoylprotein:NAD+ oxidoreductase (rxn06493_c0), EC 1.8.1.4
   NAD + Dihydrolipolprotein <=> NADH + H+ + Lipoylprotein  (cytosol)
   Genes: (COCOR_RS24960 and COCOR_RS24965) or COCOR_RS24965
   KEGG R03815

14. glycine:lipoylprotein oxidoreductase (decarboxylating and acceptor-aminomethylating) (rxn06377_c0), EC 1.4.4.2
   Glycine + H+ + Lipoylprotein => CO2 + S-Aminomethyldihydrolipoylprotein  (cytosol)
   Genes: COCOR_RS24960
   KEGG R03425

15. glycine:oxygen oxidoreductase (deaminating) (rxn00269_c0), EC 1.4.3.19, 1.4.3.2, 1.4.3.3
   H2O + O2 + Glycine => NH3 + H2O2 + Glyoxalate  (cytosol)
   Genes: COCOR_RS18545
   KEGG R00366

16. L-threonine acetaldehyde-lyase (glycine-forming) (rxn00541_c0), EC 4.1.2.5
   L-Threonine <=> Glycine + Acetaldehyde  (cytosol)
   Genes: COCOR_RS06675 and COCOR_RS05690
   KEGG R00751

17. Acetyl-CoA:glycine C-acetyltransferase (rxn00274_c0), EC 2.3.1.29
   Acetyl-CoA + Glycine <=> CoA + L-2-Amino-acetoacetate  (cytosol)
   Genes: COCOR_RS23340
   KEGG R00371

18. ATP:L-homoserine O-phosphotransferase (rxn01300_c0), EC 2.7.1.39
   ATP + L-Homoserine <=> ADP + H+ + O-Phospho-L-homoserine  (cytosol)
   Genes: COCOR_RS27775
   KEGG R01771

19. O-phospho-L-homoserine phosphate-lyase (adding water;L-threonine-forming) (rxn01069_c0), EC 4.2.3.1, 4.2.99.2
   H2O + O-Phospho-L-homoserine => Phosphate + L-Threonine  (cytosol)
   Genes: COCOR_RS23410 and COCOR_RS11605
   KEGG R01466

20. L-threonine ammonia-lyase (2-oxobutanoate-forming) (rxn00737_c0), EC 4.3.1.19
   L-Threonine => NH3 + 2-Oxobutyrate  (cytosol)
   Genes: COCOR_RS31975
   KEGG R00996

21. O-phospho-L-serine phosphohydrolase (rxn00420_c0), EC 3.1.3.3
   H2O + phosphoserine => Phosphate + L-Serine  (cytosol)
   Genes: COCOR_RS07695 and COCOR_RS26785 and COCOR_RS05150
   KEGG R00582

22. L-cystathionine cysteine-lyase (deaminating; 2-oxobutanoate-forming) (rxn00742_c0), EC 4.4.1.1
   H2O + Cystathionine => NH3 + L-Cysteine + 2-Oxobutyrate  (cytosol)
   Genes: COCOR_RS30265
   KEGG R01001

Genes: COCOR_RS33220, COCOR_RS24960, COCOR_RS24965, COCOR_RS00045, COCOR_RS12735, COCOR_RS32100, COCOR_RS23260, COCOR_RS30310, COCOR_RS13125, COCOR_RS18545, COCOR_RS19985, COCOR_RS19980, COCOR_RS24985, COCOR_RS24920, COCOR_RS31975, COCOR_RS27775, COCOR_RS07695, COCOR_RS26785, COCOR_RS05150, COCOR_RS23410, COCOR_RS11605, COCOR_RS14925, COCOR_RS34810, COCOR_RS24970, COCOR_RS30265, COCOR_RS06675, COCOR_RS05690, COCOR_RS40750, COCOR_RS35715, COCOR_RS00300, COCOR_RS32940, COCOR_RS32945, COCOR_RS23340, COCOR_RS16485